352_or_mb1_mdr_rdr_dp_mb2_lib_bz_fix (JorgeAEP/JorgeEspejel_MasterThesis), a genome-scale metabolic model of an organism or community that the file does not name: subsystems with one or two reactions
The model file names no subsystems; reactions are grouped by the subsystem or pathway that their identifiers have in BiGG, VMH, KEGG or MetaCyc, so a group may be only a fragment of its pathway.

Lipid Metabolism
- R-3-Hydroxybutanoyl-acyl-carrier protein ⇌ But-2-enoyl-[acyl-carrier protein] + H2O in the cytosol. 3R-3-Hydroxybutanoyl-acyl-carrier-protein hydro-lyase, no gene assigned.
- Nicotinamide adenine dinucleotide phosphate + R-3-Hydroxybutanoyl-acyl-carrier protein ⇌ Acetoacetyl-ACP + H+ + Nicotinamide adenine dinucleotide phosphate - reduced in the cytosol. 3R-3-Hydroxybutanoyl-acyl-carrier protein NADP oxidoreductase, encoded by HDIOOA_04026.

Benzoate degradation
- Coenzyme A + 3-Oxoadipyl-CoA → Acetyl-CoA + Succinyl-CoA in the cytosol. 3-oxoadipyl-CoA thiolase (EC 2.3.1.16, 2.3.1.174), encoded by HDIOOA_02846 or HDIOOA_04088 or HDIOOA_04895.

Urea cycle and metabolism of amino groups
- 4-Aminobutanal + H2O + Nicotinamide adenine dinucleotide phosphate ⇌ 4-Aminobutanoate + 2 H+ + Nicotinamide adenine dinucleotide phosphate - reduced in the cytosol. 4-Aminobutyraldehyde:NAD+ oxidoreductase (EC 1.2.1.3), encoded by HDIOOA_01152 or HDIOOA_02230 or HDIOOA_03227.

Aromatic Acid Breakdown
- 4-Hydroxyphenylacetaldehyde + H2O + Nicotinamide adenine dinucleotide ⇌ 4-Hydroxyphenylacetate + 2 H+ + Nicotinamide adenine dinucleotide - reduced in the cytosol. Aldehyde dehydrogenase  4 hydroxyphenylacetaldehyde  NAD (EC 1.2.1.53), encoded by HDIOOA_01152.
- 5-Carboxy-2-oxohept-3-enedioate + H+ → 2-Hydroxyhepta-2-4-dienedioate + CO2 in the cytosol. OPET decarboxylase, encoded by HDIOOA_03814 or HDIOOA_04479.

Cofactor and Prosthetic Group Biosynthesis, Thiamine Metabolism
- 4-Hydroxy-benzyl alcohol + Nicotinamide adenine dinucleotide ⇌ 4-Hydroxybenzaldehyde + H+ + Nicotinamide adenine dinucleotide - reduced in the cytosol. 4 hydroxy benzyl alcohol dehydrogenase, no gene assigned.

Alternate Carbon and Nitrogen source, Hydroxy proline metabolism
- Trans 4 Hydroxy L proline ⇌ Cis 4 Hydroxy D proline in the cytosol. 4 hydroxyproline epimerase, encoded by HDIOOA_02088.

PHB byosynthesis
- Acetoacetyl-CoA + H+ + Nicotinamide adenine dinucleotide phosphate - reduced ⇌ (R)-3-Hydroxybutyryl-CoA + Nicotinamide adenine dinucleotide phosphate in the cytosol. Acetoacetyl CoA reductase (EC 1.1.1.36), encoded by HDIOOA_03458.

Aminosugars metabolism
- N-Acetyl-D-glucosamine 6-phosphate ⇌ N-Acetyl-D-glucosamine 1-phosphate in the cytosol. Phosphoacetylglucosamine mutase (EC 5.4.2.3), no gene assigned.

Amino acid metabolism: Valine, Leucine and Isoleucine biosynthesis
- 2-(alpha-Hydroxyethyl)thiamine diphosphate + Pyruvate → (S)-2-Acetolactate + Thiamine diphosphate in the cytosol. Acetolactate synthase (step 2), encoded by HDIOOA_00170 or HDIOOA_00756 or HDIOOA_00757.

Riboflavin metabolism
- FMN + H2O → Phosphate + Riboflavin in the cytosol. Acid phosphatase (FMN) (EC 3.1.3.102, 3.1.3.2), encoded by HDIOOA_00805 or HDIOOA_01744 or HDIOOA_04800.
- GTP + 3 H2O → 2 5 Diamino 6 hydroxy 4 5 phosphoribosylamino pyrimidine + Formate + 2 H+ + Diphosphate in the cytosol. GTP cyclohydrolase II, encoded by HDIOOA_00436 or HDIOOA_04753.

Vitamins & Cofactor Biosynthesis
- Acyl carrier protein + H2O → Apoprotein + 2 H+ + Pantetheine 4'-phosphate in the cytosol. [acyl-carrier-protein] phosphodiesterase (EC 3.1.4.14), encoded by HDIOOA_00675 or HDIOOA_03018.
- Adenosyl cobinamide + H2O ⇌ Adenosyl-cobyric acid + 1-Aminopropan-2-ol in the cytosol. MNXR85327 (EC 3.5.1.90), no gene assigned.

Alternate Carbon, Butanediol Metabolism
- R Acetoin + Coenzyme A + Nicotinamide adenine dinucleotide → Acetaldehyde + Acetyl-CoA + H+ + Nicotinamide adenine dinucleotide - reduced in the cytosol. Acetoin dehydrogenase, encoded by HDIOOA_01745 or HDIOOA_01747 or (HDIOOA_01006 and HDIOOA_02866).

Nucleotides and nucleic acids
- ATP + Deoxycytidine → ADP + DCMP + H+ in the cytosol. Deoxycytidine kinase (EC 2.7.1.145, 2.7.1.213, 2.7.1.74), no gene assigned.
- 2 H2O + O2 + Urate → Allantoin + CO2 + Hydrogen peroxide in the cytosol. Uricase (EC 1.7.3.3), encoded by HDIOOA_01828.

Purine synthesis
- Adenosine + GTP → AMP + GDP + H+ in the cytosol. Adenosine kinase, encoded by HDIOOA_03944.
- Adenosine + DGTP → AMP + DGDP + H+ in the cytosol. Adenosine kinase, encoded by HDIOOA_03944.

Transport of unknown mechanism
- Acetamide [extracellular space] → Acetamide [cytosol]. Acetamide transport, extracellular, no gene assigned.
- Biotin [cytosol] ⇌ Biotin [extracellular space]. Release of biotin across the basolatral membrane, no gene assigned.

Phosphonate and phosphinate metabolism
- Pyruvate + 2-Aminoethylphosphonate ⇌ L-Alanine + Phosphonoacetaldehyde in the cytosol. 2 aminoethylphosphonate pyruvate transaminase, encoded by HDIOOA_03234.
- H2O + Phosphonoacetaldehyde → Acetaldehyde + Phosphate in the cytosol. Phosphonoacetaldehyde hydrolase, no gene assigned.

Coenzymes and prosthetic groups
- 5-amino-1-(5-phospho-D-ribosyl)imidazole + H2O → 4-Amino-5-hydroxymethyl-2-methylpyrimidine + Glycolaldehyde + 0.5 O2 + Phosphate in the cytosol. 4 amino 5 hydroxymethyl 2 methylpyrimidine synthetase, encoded by HDIOOA_03036.

TCA cycle
- Dihydrolipoamide + Nicotinamide adenine dinucleotide → H+ + Lipoamide + Nicotinamide adenine dinucleotide - reduced in the cytosol. Pyruvate dehydrogenase (dihydrolipoamide dehydrogenase) reversible (EC 1.8.1.4), encoded by HDIOOA_00242.
- 2-Oxoglutarate + H+ + Lipoamide ⇌ CO2 + S Succinyldihydrolipoamide in the cytosol. Oxoglutarate dehydrogenase (lipoamide) (EC 1.2.4.2), encoded by HDIOOA_00239.

1 2 Propanediol Catabolism
- H+ + Nicotinamide adenine dinucleotide - reduced + Propanal ⇌ Nicotinamide adenine dinucleotide + 1-Propanol in the cytosol. Alcohol dehydrogenase Propanal (EC 1.1.1.1, 1.1.1.2, 1.1.1.202, 1.1.1.21, 1.1.1.51), encoded by HDIOOA_00523 or HDIOOA_03229.

Ubiquinone Biosynthesis
- 2-Demethylmenaquinone 8 + S-Adenosyl-L-methionine + H+ → S-Adenosyl-L-homocysteine + Menaquinol 8 in the cytosol. S-adenosylmethione:2-demthylmenaquinone methyltransferase (menaquinone 8), encoded by HDIOOA_01927.

beta-Alanine metabolism
- L-Carnosine + H2O → Beta-Alanine + L-Histidine in the cytosol. Nalpha-(beta-alanyl)-L-histidine hydrolase IR, encoded by HDIOOA_00913 or HDIOOA_00942 or HDIOOA_02951 or HDIOOA_03104.
- Beta-Alanine + Pyruvate ⇌ L-Alanine + Malonate semialdehyde in the cytosol. B alanine pyruvate aminotransferase (EC 2.6.1.18), encoded by HDIOOA_03509.

Cofactor and Prosthetic Group Biosynthesis, Pantothenate and CoA Biosynthesis
- ATP + H+ + Pantetheine 4'-phosphate → Dephospho-CoA + Diphosphate in the cytosol. ATP:pantetheine-4'-phosphate adenylyltransferase (EC 2.7.7.3), encoded by HDIOOA_04133.

Urea cycle/amino group metabolism
- L-Arginine + H2O → Ornithine + Urea in the cytosol. Arginase (EC 3.5.3.1), encoded by HDIOOA_02691.

ROS Detoxification
- 2 Hydrogen peroxide → 2 H2O + O2 in the cytosol. Catalase (EC 1.11.1.21, 1.11.1.6), encoded by HDIOOA_00595 or HDIOOA_01333.
- 2 H+ + 2 Superoxide anion → Hydrogen peroxide + O2 in the cytosol. Superoxide dismutase (EC 1.15.1.1), encoded by HDIOOA_00384 or HDIOOA_01489 or HDIOOA_03092.

Cellulose Metabolism
- Cellobiose + Phosphate ⇌ D-Glucose 1-phosphate + D-Glucose in the cytosol. Cellobiose phosphorylase (EC 2.4.1.20), encoded by HDIOOA_01607.

Other function
- Choline + Flavin adenine dinucleotide oxidized → Betaine aldehyde + Flavin adenine dinucleotide reduced in the cytosol. Choline dehydrogenase  FAD dependent (EC 1.1.99.1), encoded by HDIOOA_03229.

Carbon metabolism
- Carbon monoxide + 2 Oxidized ferredoxin + H2O ⇌ CO2 + 2 Reduced ferredoxin + 2 H+ in the cytosol. MNXR26399, no gene assigned.

Sulfite metabolism
- Hydrogen cyanide + Thiosulfate → H+ + Sulfite + Thiocyanate in the cytosol. Cyanide sulfurtransferase (EC 2.8.1.1), encoded by HDIOOA_01900 or HDIOOA_03718 or HDIOOA_04441 or HDIOOA_04515 or HDIOOA_04828.
- Mercaptopyruvate + Sulfite → Pyruvate + Thiosulfate in the cytosol. 3-Mercaptopyruvate:Cyanide Sulfurtransferase, no gene assigned.

Aromatic Compounds Degradation, Phenylacetyl CoA Catabolom
- 2 Ferricytochrome c C42H52FeN8O6S2 [cytosol] + Reduced pyrroloquinoline-quinone [periplasm] → 2 Ferrocytochrome c C42H53FeN8O6S2 [cytosol] + Pyrroloquinoline-quinone [periplasm] + 2 H+ [periplasm]. Cytochrome c reductase  pqq dependent, no gene assigned.
- H2O + Phenethylamine + Pyrroloquinoline-quinone → Ammonium + Phenylacetaldehyde + Reduced pyrroloquinoline-quinone in the periplasm. Phenethylamine pqq  oxidoreductase  deaminating, encoded by HDIOOA_00929.

Alternate Carbon and Nitrogen source, Ectoine Metabolism
- L-2,4-Diaminobutanoate + 2-Oxoglutarate + H+ ⇌ L-Aspartate 4-semialdehyde + L-Glutamate in the cytosol. DABA aminotransferase, encoded by HDIOOA_02270.

Fatty acid biosynthesis
- 2 H+ + 2 Nicotinamide adenine dinucleotide phosphate - reduced + 2 O2 + Phosphatidylethanolamine (dihexadecanoyl, n-C16:0) → 4 H2O + 2 Nicotinamide adenine dinucleotide phosphate + Phosphatidylethanolamine (dihexadec-9enoyl, n-C16:1) in the cytosol. PE160 desaturase  pe C160  pe C161d9, encoded by HDIOOA_01725.
- 2 H+ + 2 Nicotinamide adenine dinucleotide phosphate - reduced + 2 O2 + Phosphatidylglycerol (dihexadecanoyl, n-C16:0) → 4 H2O + 2 Nicotinamide adenine dinucleotide phosphate + Phosphatidylglycerol (dihexadec-9-enoyl, n-C16:1) in the cytosol. PG160 desaturase  pg C160  pg C161d9, encoded by HDIOOA_01725.

Lysine biosynthesis
- 2,3-Dihydrodipicolinate + H+ + Nicotinamide adenine dinucleotide - reduced → Nicotinamide adenine dinucleotide + 2,3,4,5-Tetrahydrodipicolinate in the cytosol. Dihydrodipicolinate reductase (NADH) reversible (EC 1.3.1.26), encoded by HDIOOA_02686.

Folate biosynthesis
- Dihydroneopterin → 2 Amino 4 hydroxy 6 hydroxymethyl 7 8 dihydropteridine + Glycolaldehyde in the cytosol. Dihydroneopterin aldolase, encoded by HDIOOA_02449.
- 2 Amino 4 hydroxy 6 hydroxymethyl 7 8 dihydropteridine + 4-Aminobenzoate → Dihydropteroate + H2O in the cytosol. Dihydropteroate synthase, encoded by HDIOOA_00880.

Inositol Metabolism
- D-2,3-Diketo 4-deoxy-epi-inositol + H2O → 2-Deoxy-5-keto-D-gluconic acid + H+ in the cytosol. D-2,3-Diketo 4-deoxy-epi-inositol dehydratase (EC 3.7.1), no gene assigned.
- Coenzyme A + Malonate semialdehyde + Nicotinamide adenine dinucleotide → Acetyl-CoA + CO2 + Nicotinamide adenine dinucleotide - reduced in the cytosol. Methylmalonate-semialdehyde dehydrogenase (malonic semialdehyde) (EC 1.2.1.18, 1.2.1.27), encoded by HDIOOA_03427.

NAD Metabolism
- Deamino-NAD+ + H2O → AMP + 2 H+ + Nicotinate D-ribonucleotide in the cytosol. Deamino-NAD+ nucleotidohydrolase (EC 3.6.1.22, 3.6.1.9), encoded by HDIOOA_04870.
- ATP + Deamino-NAD+ + L-Glutamine + H2O → AMP + L-Glutamate + H+ + Nicotinamide adenine dinucleotide + Diphosphate in the cytosol. Nicotinate-mononucleotide adenylyltransferase (EC 6.3.5.1), encoded by HDIOOA_00765 or HDIOOA_03424.

Energy Metabolism
- Flavin adenine dinucleotide reduced + Menaquinone 8 → Flavin adenine dinucleotide oxidized + Menaquinol 8 in the cytosol. Menaquinone:FAD oxidoreductase, encoded by HDIOOA_02312.
- Formate [periplasm] + 3 H+ [cytosol] + Menaquinone 8 [cytosol] → CO2 [periplasm] + 2 H+ [periplasm] + Menaquinol 8 [cytosol]. Formate Dehydrogenase (menaquinone-8) (periplasm) 2 protons (EC 1.2.2.1), encoded by HDIOOA_01865.

Formaldehyde Metabolism
- 2 Formaldehyde + H2O → Formate + H+ + Methanol in the cytosol. Formaldehyde dismutase, encoded by HDIOOA_02306.

Methane metabolism
- Formate + Nicotinamide adenine dinucleotide → CO2 + Nicotinamide adenine dinucleotide - reduced in the cytosol. Formate dehydrogenase (EC 1.2.1.2), encoded by HDIOOA_01152 or HDIOOA_01860 or HDIOOA_01862 or HDIOOA_01871 or (HDIOOA_01860 and HDIOOA_01871) or (HDIOOA_01860 and HDIOOA_03733).

Membrane bioenergetics
- FMN + H+ + Nicotinamide adenine dinucleotide phosphate - reduced → Nicotinamide adenine dinucleotide phosphate + Flavin mononucleotide reduced in the cytosol. FMN reductase  NADPH dependent, no gene assigned.
- 2 H+ [cytosol] + Menaquinol 7 [cytosol] + Nitrate [cytosol] → H2O [cytosol] + 2 H+ [extracellular space] + Menaquinone 7 [cytosol] + Nitrite [cytosol]. Nitrate reductase, encoded by HDIOOA_01224.

Photosynthesis
- H+ + Nicotinamide adenine dinucleotide phosphate + 2 Reduced ferredoxin ⇌ Nicotinamide adenine dinucleotide phosphate - reduced + 2 Oxidized ferredoxin in the cytosol. Ferredoxin---NADP+ reductase (EC 1.18.1.2), encoded by HDIOOA_01388.

PEP-dependent transporter
- L-fuculose [extracellular space] + Phosphoenolpyruvate [cytosol] → L-Fuculose 1-phosphate [cytosol] + Pyruvate [cytosol]. FUCpts, no gene assigned.
- Phosphoenolpyruvate [cytosol] + D-Sorbitol [extracellular space] → Pyruvate [cytosol] + D-Sorbitol 6-phosphate [cytosol]. D-sorbitol transport via PEP:Pyr PTS, encoded by HDIOOA_02768 or (HDIOOA_02768 and HDIOOA_02769).

Galactose metabolism
- D-Galactose 6-phosphate ⇌ D-Tagatose 6-phosphate in the cytosol. Galactose-6-phosphate isomerase, no gene assigned.
- Beta D-Galactose → D-Galactose in the cytosol. Aldose 1-epimerase (galactose) (EC 5.1.3.3), encoded by HDIOOA_01017.

Vitamin B12 and protoheme metabolism
- Adenosyl cobinamide + GTP ⇌ Adenosyl cobinamide phosphate + GDP + H+ in the cytosol. GDOCBIK, no gene assigned.

Membrane Metabolism
- 5 L Glutamyl L alanine → 5-Oxoproline + L-Alanine in the cytosol. GGLUCT2, no gene assigned.

Putative Transporters
- D-Glucarate [extracellular space] + H+ [extracellular space] → D-Glucarate [cytosol] + H+ [cytosol]. D-glucarate transport via proton symport, reversible, no gene assigned.

Amino acid metabolism: Alanine, Aspartate and Glutamate metabolism
- 2-Oxoglutarate + 2 Reduced ferredoxin + L-Glutamine + 2 H+ → 2 Oxidized ferredoxin + 2 L-Glutamate in the cytosol. Glutamate synthase (ferredoxin), encoded by HDIOOA_03435.

Calvin cycle/Pentose phosphate pathway
- (R)-S-Lactoylglutathione ⇌ Reduced glutathione + Methylglyoxal in the cytosol. Glyoxalase I; Ni-dependent (EC 4.4.1.5), encoded by HDIOOA_01484.

Hydrogen production
- H+ + Nicotinamide adenine dinucleotide phosphate - reduced ⇌ Hydrogen + Nicotinamide adenine dinucleotide phosphate in the cytosol. Bidirectional [NiFe] Hydrogenase (EC 1.12.1.3, 1.12.1.5), encoded by HDIOOA_01872.

Aromatic Compounds Degradation, Toluene Pathway
- 4-Hydroxy-2-oxohexanoic acid → Propanal + Pyruvate in the cytosol. 4-hydroxy-2-oxopentanoate aldolase(p-xylene) (EC 4.1.2.n4, 4.1.3.39, 4.1.3.43), no gene assigned.

Fatty acid elongation
- Acetyl-CoA + 20 H+ + 7 Malonyl CoA + 14 Nicotinamide adenine dinucleotide phosphate - reduced → 7 CO2 + 8 Coenzyme A + 6 H2O + Hexadecanoate (n-C16:0) + 14 Nicotinamide adenine dinucleotide phosphate in the cytosol. B-ketoacyl synthetase (palmitate, n-C16:0) (EC 2.3.1.41, 2.3.1.85), encoded by HDIOOA_03295 or (HDIOOA_04025 and HDIOOA_04026).

Mannan Metabolism
- H2O + Mannotriose (beta-1,4) → D-Mannose + Mannobiose (beta-1,4) in the cytosol. Mannase, no gene assigned.
- H2O + Mannobiose (beta-1,4) → 2 D-Mannose in the cytosol. Mannase, no gene assigned.

Alternate Carbon
- D-Mannose ⇌ D-Glucose in the cytosol. Manose epimerase, no gene assigned.

Cofactor and Prosthetic Group Biosynthesis, Terpenoid backbone biosynthesis
- 2-C-methyl-D-erythritol 4-phosphate + CTP + H+ → 4-(cytidine 5'-diphospho)-2-C-methyl-D-erythritol + Diphosphate in the cytosol. 2-C-methyl-D-erythritol 4-phosphate cytidylyltransferase, encoded by HDIOOA_00124.

Cysteine and methionine metabolism
- L-Methionine ⇌ D-Methionine in the cytosol. METRR, encoded by HDIOOA_00699.

Inositol phosphate metabolism
- D-Glucose 6-phosphate → 1D-myo-Inositol 1-phosphate in the cytosol. Myo Inositol 1 phosphate synthase (EC 5.5.1.4), encoded by HDIOOA_00050.

Oxidoreduction of electron transfer metabolites
- 4.5 H+ [cytosol] + Nicotinamide adenine dinucleotide - reduced [cytosol] + Ubiquinone-8 [cytosol] → 3.5 H+ [extracellular space] + Nicotinamide adenine dinucleotide [cytosol] + Ubiquinol-8 [cytosol]. NADH dehydrogenase (ubiquinone-8 & 3.5 protons) (EC 1.6.5.3), encoded by HDIOOA_01872.
- H+ + Nicotinamide adenine dinucleotide phosphate - reduced + Succinyl-CoA ⇌ Coenzyme A + Nicotinamide adenine dinucleotide phosphate + Succinic semialdehyde in the cytosol. Succinyl-coA reductase (NADPH) (EC 1.2.1.76), encoded by HDIOOA_04706.

Nicotinate and nicotinamide metabolism
- H+ + Nicotinate + 5-Phospho-alpha-D-ribose 1-diphosphate ⇌ Nicotinate D-ribonucleotide + Diphosphate in the cytosol. NAPRTase (rev) (EC 2.4.2.11), encoded by HDIOOA_00998.

Channel-type facilitator
- Nitrite [cytosol] ⇌ Nitrite [extracellular space]. Nitrite transport, extracellular, encoded by HDIOOA_00412.
- Zinc [extracellular space] → Zinc [cytosol]. Cation Diffusion Facilitator (Cdf) Tcdb:2.A.4.2.3, encoded by HDIOOA_03868.

Other
- H+ + Ammonia ⇌ Ammonium in the cytosol. Ammomnium proton dissociation, spontaneous (no gene).

Biomass and maintenance functions
- ATP + H2O → ADP + H+ + Phosphate in the cytosol. Nucleoside-triphosphatase (ATP) (EC 3.6.1.15, 3.6.1.3, 3.6.1.5, 3.6.1.8, 3.6.3.1, 3.6.3.10, 3.6.3.11, 3.6.3.12, 3.6.3.14, 3.6.3.15, 3.6.3.16, 3.6.3.17, 3.6.3.18, 3.6.3.19, 3.6.3.2, 3.6.3.20, 3.6.3.21, 3.6.3.22, 3.6.3.23, 3.6.3.24, 3.6.3.25, 3.6.3.26, 3.6.3.27, 3.6.3.28, 3.6.3.29, 3.6.3.3, 3.6.3.30, 3.6.3.31, 3.6.3.32, 3.6.3.33, 3.6.3.34, 3.6.3.35, 3.6.3.36, 3.6.3.37, 3.6.3.38, 3.6.3.39, 3.6.3.4, 3.6.3.40, 3.6.3.41, 3.6.3.42, 3.6.3.43, 3.6.3.44, 3.6.3.46, 3.6.3.47, 3.6.3.48, 3.6.3.49, 3.6.3.5, 3.6.3.50, 3.6.3.51, 3.6.3.52, 3.6.3.53, 3.6.3.54, 3.6.3.6, 3.6.3.7, 3.6.3.8, 3.6.3.9, 3.6.4.1, 3.6.4.10, 3.6.4.11, 3.6.4.12, 3.6.4.13, 3.6.4.2, 3.6.4.3, 3.6.4.4, 3.6.4.5, 3.6.4.6, 3.6.4.7, 3.6.4.8, 3.6.4.9), encoded by HDIOOA_00002 or HDIOOA_04474.
- ATP + H2O → ADP + H+ + Phosphate in the cytosol. ATP maintenance requirement (EC 3.6.1.15, 3.6.1.3, 3.6.1.5), no gene assigned.

D-Arginine and D-ornithine metabolism
- Ornithine → D-Ornithine in the cytosol. ORNR, encoded by HDIOOA_00699.

ORN transport
- ATP [cytosol] + H2O [cytosol] + Ornithine [extracellular space] → ADP [cytosol] + H+ [cytosol] + Ornithine [cytosol] + Phosphate [cytosol]. Ornithine transport via ABC system (EC 3.6.3.21), encoded by HDIOOA_01426.

Photorespiration/Glyoxylate Degredation
- H+ + Oxalate → CO2 + Formate in the cytosol. Oxalate decarboxylase (EC 4.1.1.2), encoded by HDIOOA_04652.

Pantothenate and CoA biosynthesis
- Beta-Alanine + ATP + (R)-Pantoate → AMP + H+ + (R)-Pantothenate + Diphosphate in the cytosol. Pantoate---beta-alanine ligase (EC 6.3.2.1), encoded by HDIOOA_01894.

Porphyrin and chlorophyll metabolism
- Dihydrosirohydrochlorin + Nicotinamide adenine dinucleotide phosphate → Nicotinamide adenine dinucleotide phosphate - reduced + Sirohydrochlorin + H+ in the cytosol. PC2DHG, no gene assigned.

Gluconeogenesis
- H+ + Lipoamide + Pyruvate → S-Acetyldihydrolipoamide + CO2 in the cytosol. Pyruvate dehydrogenase (lipoamide) (EC 1.2.4.1), encoded by HDIOOA_00170.
- S-Acetyldihydrolipoamide + Coenzyme A ⇌ Acetyl-CoA + Dihydrolipoamide in the cytosol. Pyruvate dehydrogenase (dihydrolipoamide) reversible (EC 2.3.1.12, 2.3.1.168), encoded by HDIOOA_00419.

Aromatic Compounds Degradation, Homogentisate pathway
- O2 + L-Phenylalanine + Tetrahydromonapterin → Dihydromonapterin + H2O + L-Tyrosine in the cytosol. L Phenylalanine tetrahydrobiopterinoxygen oxidoreductase  Tetrahydromonapterin, encoded by HDIOOA_03411 and HDIOOA_04475.

Amino acid metabolism: Proline and Arginine metabolism
- 2-Oxoglutarate + O2 + L-Proline → Trans 4 Hydroxy L proline + CO2 + Succinate in the cytosol. Prolyl 4-hydroxylase (EC 1.14.11.2), encoded by HDIOOA_03588.

Pyridoxine Metabolism
- 2 Hydrogen peroxide + Pyridoxamine → 2 H2O + Ammonium + 0.5 O2 + Pyridoxal in the cytosol. Pyridoxal oxidase (EC 1.4.3.5), encoded by HDIOOA_01494.

Alanine, aspartate and glutamate metabolism
- Pyruvate + L-Serine → L-Alanine + Hydroxypyruvate in the cytosol. Serine-pyruvate aminotransferase (EC 2.6.1.51), encoded by HDIOOA_00920.

Thiamine metabolism
- L-Cysteine + 1-deoxy-D-xylulose + Oxidized ferredoxin + L-Tyrosine → 4-Hydroxy-benzyl alcohol + 4-Methyl-5-(2-hydroxyethyl)-thiazole + CO2 + Reduced ferredoxin + H2O + 2 H+ + Ammonium + Pyruvate in the cytosol. Thiazole synthesis from xylulose, encoded by HDIOOA_03033 or HDIOOA_03034.

Aminosugar metabolism
- H2O + UDP-N-acetyl-D-glucosamine ⇌ N-Acetyl-D-mannosamine + H+ + UDP in the cytosol. UDP-N-acetyl-D-glucosamine 2-epimerase (Hydrolysis) (EC 3.2.1.183, 5.1.3.14, 5.1.3.7), encoded by HDIOOA_03786.
- UDP-N-acetyl-D-glucosamine ⇌ UDP-N-acetyl-D-galactosamine in the cytosol. UDP-N-acetylglucosamine 4-epimerase (EC 5.1.3.2, 5.1.3.7), encoded by HDIOOA_01343 or HDIOOA_01352.

UREA CYCLE
- H2O + 2 H+ + Urea → CO2 + 2 Ammonium in the cytosol. Urease (EC 3.5.1.5), encoded by (HDIOOA_04171 and HDIOOA_04174 and HDIOOA_04176) or (HDIOOA_04168 and HDIOOA_04169 and HDIOOA_04170 and HDIOOA_04171 and HDIOOA_04174 and HDIOOA_04175 and HDIOOA_04176 and HDIOOA_04275).